2702.525 (emmamglass/bacterialvaginosis_interactions): Pentose and glucuronate interconversions
Organism: Gardnerella vaginalis
7 reactions and 7 genes.
The model file names no subsystems; reactions are grouped by the subsystem or pathway that their identifiers have in BiGG, VMH, KEGG or MetaCyc, so a group may be only a fragment of its pathway.
Identifiers like est:DN752_12410 are KEGG genes, often of other species, which seem to stand in for this genome's matching genes.

1. 2-Dehydro-3-Deoxy-D-Pentonate Glycolaldehyde-Lyase (Pyruvate-Forming), EC 4.1.2.28
   2-Dehydro-3-deoxy-D-xylonate <-> Pyruvate + Glycolaldehyde  (cytosol)
   Genes: est:DN752_12410 or gvg:HMPREF0421_20691

2. ATP:D-ribulose 5-phosphotransferase, EC 2.7.1.16
   alpha-D-Ribulose + ATP <-> ADP + H+ + D-Ribulose5-phosphate  (cytosol)
   Genes: lpl:lp_3556

3. L-Arabinose aldose-ketose-isomerase, EC 5.3.1.4
   alpha-L-Arabinose <-> L-Ribulose  (cytosol)
   Genes: gvh:HMPREF9231_1181

4. ATP:L-ribulose 5-phosphotransferase, EC 2.7.1.16
   L-Ribulose + ATP <-> L-ribulose-5-phosphate + ADP + H+  (cytosol)
   Genes: lpl:lp_3556

5. L-ribulose-5-phosphate 4-epimerase, EC 5.1.3.4
   L-ribulose-5-phosphate <-> D-Xylulose5-phosphate  (cytosol)
   Genes: gvg:HMPREF0421_20373

6. Xylulokinase, EC 2.7.1.17
   D-Lyxulose + ATP <-> ADP + H+ + D-Xylulose5-phosphate  (cytosol)
   Genes: gvg:HMPREF0421_21244

7. GALU, EC 2.7.7.9
   UTP + Glucose-1-phosphate <-> PPi + UDP-glucose  (cytosol)
   Genes: gvh:HMPREF9231_0746

Genes: est:DN752_12410, gvg:HMPREF0421_20691, gvg:HMPREF0421_20373, lpl:lp_3556, gvh:HMPREF9231_1181, gvh:HMPREF9231_0746, gvg:HMPREF0421_21244